Cardiolipin Biosynthesis CL(i-13:0/a-13:0/i-15:0/i-16:0) (SMP0055435, PW056352)

Organism: Homo sapiens
Category: Disease

Description
Cardiolipin (CL) is an important component of the inner mitochondrial membrane where it constitutes about 20% of the total lipid composition. It is essential for the optimal function of numerous enzymes that are involved in mitochondrial energy metabolism. (Wikipedia) Cardiolipin biosynthesis occurs mainly in the mitochondria, but there also exists an alternative synthesis route for CDP-diacylglycerol that takes place in the endoplasmic reticulum. This second route may supplement this pathway. All membrane-localized enzymes are coloured dark green in the image. First, dihydroxyacetone phosphate (or glycerone phosphate) from glycolysis is used by the cytosolic enzyme glycerol-3-phosphate dehydrogenase [NAD(+)] to synthesize sn-glycerol 3-phosphate. Second, the mitochondrial outer membrane enzyme glycerol-3-phosphate acyltransferase esterifies an acyl-group to the sn-1 position of sn-glycerol 3-phosphate to form 1-acyl-sn-glycerol 3-phosphate (lysophosphatidic acid or LPA). Third, the enzyme 1-acyl-sn-glycerol-3-phosphate acyltransferase converts LPA into phosphatidic acid (PA or 1,2-diacyl-sn-glycerol 3-phosphate) by esterifying an acyl-group to the sn-2 position of the glycerol backbone. PA is then transferred to the inner mitochondrial membrane to continue cardiolipin synthesis. Fourth, magnesium-dependent phosphatidate cytidylyltransferase catalyzes the conversion of PA into CDP-diacylglycerol. Fifth, CDP-diacylglycerol--glycerol-3-phosphate 3-phosphatidyltransferase synthesizes phosphatidylglycerophosphate (PGP). Sixth, phosphatidylglycerophosphatase and protein-tyrosine phosphatase dephosphorylates PGP to form phosphatidylglycerol (PG). Last, cardiolipin synthase catalyzes the synthesis of cardiolipin by transferring a phosphatidyl group from a second CDP-diacylglycerol to PG. It requires a divalent metal cation cofactor. Newly synthesized cardiolipins undergo remodeling, a process carried out by the enzyme tafazzin. A mutated tafazzin gene disrupts this post-synthetic remodeling and causes Barth syndrome (BTHS), an X-linked human disease (PMID: 16973164). BTHS patients seem to lack acyl specificity and consequently, many potential cardiolipin species can exist (PMID: 16226238).

Proteins
Phosphatidate cytidylyltransferase 2 (CDS2, O95674); Cardiolipin synthase (CRLS1, Q9UJA2); CDP-diacylglycerol--glycerol-3-phosphate 3-phosphatidyltransferase, mitochondrial (PGS1, Q32NB8); Glycerol-3-phosphate acyltransferase 1, mitochondrial (GPAM, Q9HCL2); Glycerol-3-phosphate dehydrogenase [NAD(+)], cytoplasmic (GPD1, P21695); Phosphatidylglycerophosphatase and protein-tyrosine phosphatase 1 (PTPMT1, Q8WUK0); 1-acyl-sn-glycerol-3-phosphate acyltransferase epsilon (AGPAT5, Q9NUQ2)

Metabolites
Anteisotridecanoyl-CoA; CDP-DG(i-13:0/a-13:0); CDP-DG(i-15:0/i-16:0); CL(i-13:0/a-13:0/i-15:0/i-16:0); Coenzyme A; Cytidine monophosphate; Cytidine triphosphate; Dihydroxyacetone phosphate; Glycerol 3-phosphate; Hydrogen Ion; Isotridecanoyl-CoA; LPA(i-13:0/0:0); NAD; NADH; PA(i-13:0/a-13:0); PG(i-13:0/a-13:0); PGP(i-13:0/a-13:0); Phosphate; Pyrophosphate; Water

Steps
1. NADH + Dihydroxyacetone phosphate + Hydrogen Ion => NAD + Glycerol 3-phosphate; enzyme: Glycerol-3-phosphate dehydrogenase [NAD(+)], cytoplasmic (GPD1)
2. Isotridecanoyl-CoA + Glycerol 3-phosphate => Coenzyme A + LPA(i-13:0/0:0); enzyme: Glycerol-3-phosphate acyltransferase 1, mitochondrial (GPAM)
3. Anteisotridecanoyl-CoA + LPA(i-13:0/0:0) => Coenzyme A + PA(i-13:0/a-13:0); enzyme: 1-acyl-sn-glycerol-3-phosphate acyltransferase epsilon (AGPAT5)
4. Cytidine triphosphate + PA(i-13:0/a-13:0) => CDP-DG(i-13:0/a-13:0) + Pyrophosphate; enzyme: Phosphatidate cytidylyltransferase 2 (CDS2); EC 2.7.7.41
5. CDP-DG(i-13:0/a-13:0) + Glycerol 3-phosphate => Cytidine monophosphate + PGP(i-13:0/a-13:0); enzyme: CDP-diacylglycerol--glycerol-3-phosphate 3-phosphatidyltransferase, mitochondrial (PGS1); EC 2.7.8.5
6. PGP(i-13:0/a-13:0) + Water => PG(i-13:0/a-13:0) + Phosphate; enzyme: Phosphatidylglycerophosphatase and protein-tyrosine phosphatase 1 (PTPMT1)
7. PG(i-13:0/a-13:0) + CDP-DG(i-15:0/i-16:0) => Cytidine monophosphate + CL(i-13:0/a-13:0/i-15:0/i-16:0); enzyme: Cardiolipin synthase (CRLS1)

Linked pathways
Glycolysis via Dihydroxyacetone phosphate

References
PMID 16678169, PMID 21173190, PMID 22409430, PMID 18238778, PMID 16460752, PMID 24549054, PMID 7772607, PMID 14702039, PMID 17974005